Pathway: 2-Oxocarboxylic acid metabolism - Kolteria novifilia
KEGG pathway knv01210
Organism: Kolteria novifilia (Prokaryotes > Bacteria > Planctomycetota > Kolteria)
Genes are placed on KEGG's reference pathway by orthology. The organism may not use every step.
Only part of this genome's gene assignments is listed here.
Class: Pathway map

2-Oxocarboxylic acids, also called 2-oxo acids and alpha-keto acids, are the most elementary set of metabolites that includes pyruvate (2-oxopropanoate), 2-oxobutanoate, oxaloacetate (2-oxosuccinate) and 2-oxoglutarate. This diagram illustrates the architecture of chain extension and modification reaction modules for 2-oxocarboxylic acids. The chain extension module RM001 is a tricarboxylic pathway where acetyl-CoA derived carbon is used to extend the chain length by one. The chain modification modules RM002 (including RM032) and RM033, together with a reductive amination step (RC00006 or RC00036), generate basic and branched-chain amino acids, respectively. The modification module RM030 is used in the biosynthesis of glucosinolates, a class of plant secondary metabolites, for conversion to oxime followed by addition of thio-glucose moiety. Furthermore, the chain extension from 2-oxoadipate to 2-oxosuberate is followed by coenzyme B biosynthesis in methonogenic archaea.

## Valine/isoleucine biosynthesis, pyruvate => valine / 2-oxobutanoate => isoleucine (module M00019, complete in this genome)
1) Pyruvate => (S)-2-Acetolactate. (S)-2-Acetolactate + CO2 <=> 2 Pyruvate (R00226, EC 2.2.1.6). Catalysed by acetolactate synthase I/III small subunit: ilvH (Pan216_36230).
2) (S)-2-Acetolactate <=> 3-Hydroxy-3-methyl-2-oxobutanoic acid (R05071, EC 1.1.1.86). Catalysed by ketol-acid reductoisomerase: ilvC_1 (Pan216_19340), ilvC_2 (Pan216_36220).
3) 3-Hydroxy-3-methyl-2-oxobutanoic acid => (R)-2,3-Dihydroxy-3-methylbutanoate. (R)-2,3-Dihydroxy-3-methylbutanoate + NADP+ <=> 3-Hydroxy-3-methyl-2-oxobutanoic acid + NADPH + H+ (R04440, EC 1.1.1.86). Catalysed by ketol-acid reductoisomerase: ilvC_1, ilvC_2.
Alternative to steps 2-3: (S)-2-Acetolactate => (R)-2,3-Dihydroxy-3-methylbutanoate. (R)-2,3-Dihydroxy-3-methylbutanoate + NADP+ <=> (S)-2-Acetolactate + NADPH + H+ (R04439, EC 1.1.1.86). Catalysed by ketol-acid reductoisomerase: ilvC_1, ilvC_2.
4) (R)-2,3-Dihydroxy-3-methylbutanoate => 3-Methyl-2-oxobutanoic acid. (R)-2,3-Dihydroxy-3-methylbutanoate <=> 3-Methyl-2-oxobutanoic acid + H2O (R04441, EC 4.2.1.9). Catalysed by dihydroxy-acid dehydratase: ilvD_1 (Pan216_00150), ilvD_2 (Pan216_46270).
5) 3-Methyl-2-oxobutanoic acid <=> L-Valine. L-Valine + 2-Oxoglutarate <=> 3-Methyl-2-oxobutanoic acid + L-Glutamate (R01214, EC 2.6.1.42). Catalysed by branched-chain amino acid aminotransferase: ilvE_1 (Pan216_56090), ilvE_2 (Pan216_56160).
6) New starting compound: 2-Oxobutanoate => (S)-2-Aceto-2-hydroxybutanoate. Pyruvate + 2-Oxobutanoate <=> (S)-2-Aceto-2-hydroxybutanoate + CO2 (R08648, EC 2.2.1.6). Catalysed by acetolactate synthase I/III small subunit: ilvH.
7) (S)-2-Aceto-2-hydroxybutanoate <=> (R)-3-Hydroxy-3-methyl-2-oxopentanoate (R05069, EC 1.1.1.86). Catalysed by ketol-acid reductoisomerase: ilvC_1, ilvC_2.
8) (R)-3-Hydroxy-3-methyl-2-oxopentanoate => (R)-2,3-Dihydroxy-3-methylpentanoate. (R)-2,3-Dihydroxy-3-methylpentanoate + NADP+ <=> (R)-3-Hydroxy-3-methyl-2-oxopentanoate + NADPH + H+ (R05068, EC 1.1.1.86). Catalysed by ketol-acid reductoisomerase: ilvC_1, ilvC_2.
9) (R)-2,3-Dihydroxy-3-methylpentanoate => (S)-3-Methyl-2-oxopentanoic acid. (R)-2,3-Dihydroxy-3-methylpentanoate <=> (S)-3-Methyl-2-oxopentanoic acid + H2O (R05070, EC 4.2.1.9). Catalysed by dihydroxy-acid dehydratase: ilvD_1, ilvD_2.
10) (S)-3-Methyl-2-oxopentanoic acid <=> L-Isoleucine. L-Isoleucine + 2-Oxoglutarate <=> (S)-3-Methyl-2-oxopentanoic acid + L-Glutamate (R02199, EC 2.6.1.42). Catalysed by branched-chain amino acid aminotransferase: ilvE_1, ilvE_2.

## Citrate cycle, first carbon oxidation, oxaloacetate => 2-oxoglutarate (module M00010, complete in this genome)
1) Oxaloacetate + Acetyl-CoA => Citrate. Citrate + CoA <=> Acetyl-CoA + H2O + Oxaloacetate (R00351, EC 2.3.3.1, 2.3.3.5). Catalysed by citrate synthase: gltA2 (Pan216_51120); 2-methylcitrate synthase: prpC (Pan216_35610).
2) Citrate => Isocitrate. Citrate <=> cis-Aconitate + H2O (R01325, EC 4.2.1.3). Catalysed by aconitate hydratase A / 2-methylisocitrate dehydratase: acn (Pan216_13520). Then: Isocitrate <=> cis-Aconitate + H2O (R01900, EC 4.2.1.3). Catalysed by aconitate hydratase A / 2-methylisocitrate dehydratase: acn. Alternatively: Citrate <=> Isocitrate (R01324, EC 4.2.1.3). Catalysed by aconitate hydratase A / 2-methylisocitrate dehydratase: acn.
3) Isocitrate => 2-Oxoglutarate. Isocitrate + NADP+ <=> Oxalosuccinate + NADPH + H+ (R01899, EC 1.1.1.42). Catalysed by isocitrate dehydrogenase: icd_2 (Pan216_46300). Then: Oxalosuccinate <=> 2-Oxoglutarate + CO2 (R00268, EC 1.1.1.42). Catalysed by isocitrate dehydrogenase: icd_2. Alternatively: Isocitrate + NADP+ <=> 2-Oxoglutarate + CO2 + NADPH + H+ (R00267, EC 1.1.1.42). Catalysed by isocitrate dehydrogenase: icd_2. Alternatively: Isocitrate + NAD+ <=> 2-Oxoglutarate + CO2 + NADH + H+ (R00709, EC 1.1.1.41). Catalysed by isocitrate dehydrogenase (NAD+): icd_1 (Pan216_06470).

## Ornithine biosynthesis, glutamate => ornithine (module M00028, complete in this genome)
1) L-Glutamate => N-Acetyl-L-glutamate. Reaction R00259.
2) N-Acetyl-L-glutamate => N-Acetyl-L-glutamate 5-phosphate. ATP + N-Acetyl-L-glutamate <=> ADP + N-Acetyl-L-glutamate 5-phosphate (R02649, EC 2.7.2.8). Catalysed by acetylglutamate kinase: argB (Pan216_49390).
3) N-Acetyl-L-glutamate 5-phosphate => N-Acetyl-L-glutamate 5-semialdehyde. N-Acetyl-L-glutamate 5-semialdehyde + Orthophosphate + NADP+ <=> N-Acetyl-L-glutamate 5-phosphate + NADPH + H+ (R03443, EC 1.2.1.38). Catalysed by N-acetyl-gamma-glutamyl-phosphate reductase: argC (Pan216_52940).
4) N-Acetyl-L-glutamate 5-semialdehyde => N-Acetylornithine. N-Acetylornithine + 2-Oxoglutarate <=> N-Acetyl-L-glutamate 5-semialdehyde + L-Glutamate (R02283, EC 2.6.1.11). Catalysed by acetylornithine/N-succinyldiaminopimelate aminotransferase: argD (Pan216_49370).
5) N-Acetylornithine => L-Ornithine. N-Acetylornithine + H2O <=> Acetate + L-Ornithine (R00669, EC 3.5.1.16). Catalysed by acetylornithine deacetylase: argE_1 (Pan216_05310).

## Leucine biosynthesis, 2-oxoisovalerate => 2-oxoisocaproate (module M00432, complete in this genome)
1) 3-Methyl-2-oxobutanoic acid + Acetyl-CoA => alpha-Isopropylmalate. alpha-Isopropylmalate + CoA <=> Acetyl-CoA + 3-Methyl-2-oxobutanoic acid + H2O (R01213, EC 2.3.3.13). Catalysed by 2-isopropylmalate synthase: leuA_1 (Pan216_44370), leuA_2 (Pan216_46980).
2) alpha-Isopropylmalate => (2R,3S)-3-Isopropylmalate. alpha-Isopropylmalate <=> 2-Isopropylmaleate + H2O (R03968, EC 4.2.1.33). Catalysed by 3-isopropylmalate/(R)-2-methylmalate dehydratase large subunit: leuC (Pan216_09070); 3-isopropylmalate/(R)-2-methylmalate dehydratase small subunit: leuD1 (Pan216_09060). Then: (2R,3S)-3-Isopropylmalate <=> 2-Isopropylmaleate + H2O (R04001, EC 4.2.1.33). Catalysed by 3-isopropylmalate/(R)-2-methylmalate dehydratase large subunit: leuC; 3-isopropylmalate/(R)-2-methylmalate dehydratase small subunit: leuD1.
3) (2R,3S)-3-Isopropylmalate => 4-Methyl-2-oxopentanoate. (2R,3S)-3-Isopropylmalate + NAD+ <=> (2S)-2-Isopropyl-3-oxosuccinate + NADH + H+ (R04426, EC 1.1.1.85). Catalysed by 3-isopropylmalate dehydrogenase: dmlA (Pan216_52680). Then: 4-Methyl-2-oxopentanoate + CO2 <=> (2S)-2-Isopropyl-3-oxosuccinate (R01652). Non-enzymatic.

## Pyruvate oxidation, pyruvate => acetyl-CoA (module M00307, complete in this genome)
1) Pyruvate + Thiamin diphosphate => 2-(alpha-Hydroxyethyl)thiamine diphosphate. Pyruvate + Thiamin diphosphate <=> 2-(alpha-Hydroxyethyl)thiamine diphosphate + CO2 (R00014, EC 1.2.4.1, 2.2.1.6). Catalysed by pyruvate dehydrogenase E1 component: aceE (Pan216_26590); acetolactate synthase I/III small subunit: ilvH.
2) 2-(alpha-Hydroxyethyl)thiamine diphosphate + Enzyme N6-(lipoyl)lysine <=> [Dihydrolipoyllysine-residue acetyltransferase] S-acetyldihydrolipoyllysine + Thiamin diphosphate (R03270, EC 1.2.4.1). Catalysed by pyruvate dehydrogenase E1 component: aceE.
3) [Dihydrolipoyllysine-residue acetyltransferase] S-acetyldihydrolipoyllysine => Acetyl-CoA + Enzyme N6-(dihydrolipoyl)lysine. Acetyl-CoA + Enzyme N6-(dihydrolipoyl)lysine <=> CoA + [Dihydrolipoyllysine-residue acetyltransferase] S-acetyldihydrolipoyllysine (R02569, EC 2.3.1.12). Catalysed by pyruvate dehydrogenase E2 component (dihydrolipoyllysine-residue acetyltransferase): aceF (Pan216_26580).
Alternative to steps 1-3: Pyruvate => Acetyl-CoA. Pyruvate + CoA + NAD+ <=> Acetyl-CoA + CO2 + NADH + H+ (R00209, EC 1.2.1.104). Catalysed by pyruvate dehydrogenase E1 component: aceE; pyruvate dehydrogenase E2 component (dihydrolipoyllysine-residue acetyltransferase): aceF. Alternatively: 2 Reduced ferredoxin + Acetyl-CoA + CO2 + 2 H+ <=> 2 Oxidized ferredoxin + Pyruvate + CoA (R01196, EC 1.2.7.1, 1.2.7.11). Catalysed by 2-oxoglutarate/2-oxoacid ferredoxin oxidoreductase subunit alpha: korA (Pan216_03260); 2-oxoglutarate/2-oxoacid ferredoxin oxidoreductase subunit beta: korB (Pan216_03270); pyruvate-ferredoxin/flavodoxin oxidoreductase: nifJ (Pan216_05590). Alternatively: Pyruvate + CoA + Oxidized flavodoxin <=> Acetyl-CoA + CO2 + Reduced flavodoxin (R10866, EC 1.2.8.1). Catalysed by pyruvate-ferredoxin/flavodoxin oxidoreductase: nifJ.
4) Enzyme N6-(dihydrolipoyl)lysine => Enzyme N6-(lipoyl)lysine. Reaction R07618.

## Isoleucine biosynthesis, pyruvate => 2-oxobutanoate (module M00535, partly present)
1) Pyruvate => (R)-2-Methylmalate. Reaction R07399.
2) (R)-2-Methylmalate => 2-Methylmaleate. (R)-2-Methylmalate <=> 2-Methylmaleate + H2O (R03896, EC 4.2.1.35). Catalysed by 3-isopropylmalate/(R)-2-methylmalate dehydratase large subunit: leuC; 3-isopropylmalate/(R)-2-methylmalate dehydratase small subunit: leuD1.
3) 2-Methylmaleate => D-erythro-3-Methylmalate. 2-Methylmaleate + H2O <=> D-erythro-3-Methylmalate (R03898, EC 4.2.1.35). Catalysed by 3-isopropylmalate/(R)-2-methylmalate dehydratase large subunit: leuC; 3-isopropylmalate/(R)-2-methylmalate dehydratase small subunit: leuD1.
4) D-erythro-3-Methylmalate => 2-Oxobutanoate. 2-Oxobutanoate + CO2 + NADH + H+ <=> D-erythro-3-Methylmalate + NAD+ (R00994, EC 1.1.1.85). Catalysed by 3-isopropylmalate dehydrogenase: dmlA.

## Further reactions
L-Aspartate => 4-Phospho-L-aspartate. ATP + L-Aspartate <=> ADP + 4-Phospho-L-aspartate (R00480, EC 2.7.2.4). Catalysed by aspartate kinase: lysC (Pan216_21860).
4-Phospho-L-aspartate => L-Aspartate 4-semialdehyde. L-Aspartate 4-semialdehyde + Orthophosphate + NADP+ <=> 4-Phospho-L-aspartate + NADPH + H+ (R02291, EC 1.2.1.11). Catalysed by aspartate-semialdehyde dehydrogenase: asd (Pan216_53130).
Links 2-Oxoglutarate + L-Phenylalanine and L-Glutamate + Phenylpyruvate. L-Phenylalanine + 2-Oxoglutarate <=> Phenylpyruvate + L-Glutamate (R00694, EC 2.6.1.1). Catalysed by aspartate aminotransferase: Pan216_42860.
Links 2-Oxoglutarate + L-Tyrosine and L-Glutamate + 3-(4-Hydroxyphenyl)pyruvate. L-Tyrosine + 2-Oxoglutarate <=> 3-(4-Hydroxyphenyl)pyruvate + L-Glutamate (R00734, EC 2.6.1.1). Catalysed by aspartate aminotransferase: Pan216_42860.
2-Oxoglutarate => Succinyl-CoA. 2 Reduced ferredoxin + Succinyl-CoA + CO2 + 2 H+ <=> 2 Oxidized ferredoxin + 2-Oxoglutarate + CoA (R01197, EC 1.2.7.11, 1.2.7.3). Catalysed by 2-oxoglutarate/2-oxoacid ferredoxin oxidoreductase subunit alpha: korA; 2-oxoglutarate/2-oxoacid ferredoxin oxidoreductase subunit beta: korB.
2-Oxoglutarate => Succinyl-CoA. 2-Oxoglutarate + CoA + NAD+ <=> Succinyl-CoA + CO2 + NADH + H+ (R08549, EC 1.2.1.105). Catalysed by 2-oxoglutarate dehydrogenase E1 component: sucA (Pan216_38560); 2-oxoglutarate dehydrogenase E2 component (dihydrolipoamide succinyltransferase): sucB (Pan216_38550).
2-Oxoadipate => Glutaryl-CoA. 2-Oxoadipate + CoA + NAD+ <=> Glutaryl-CoA + CO2 + NADH + H+ (R01933, EC 1.2.1.-). Catalysed by 2-oxoglutarate dehydrogenase E2 component (dihydrolipoamide succinyltransferase): sucB.
2-Oxoadipate <=> L-2-Aminoadipate. L-2-Aminoadipate + 2-Oxoglutarate <=> 2-Oxoadipate + L-Glutamate (R01939, EC 2.6.1.39). Catalysed by 2-aminoadipate transaminase: lysN (Pan216_38200).
(S)-2-Acetolactate => (R)-Acetoin. (S)-2-Acetolactate <=> (R)-Acetoin + CO2 (R02948, EC 4.1.1.5). Catalysed by acetolactate decarboxylase: alsD (Pan216_17760).
2-Oxobutanoate <=> (S)-2-Aminobutanoate. (S)-2-Aminobutanoate + 2-Oxoglutarate <=> 2-Oxobutanoate + L-Glutamate (R10991, EC 2.6.1.42). Catalysed by branched-chain amino acid aminotransferase: ilvE_1, ilvE_2.
Oxaloacetate <=> L-Aspartate. L-Aspartate + 2-Oxoglutarate <=> Oxaloacetate + L-Glutamate (R00355, EC 2.6.1.1). Catalysed by aspartate aminotransferase: Pan216_42860.
alpha-Isopropylmalate => (2R,3S)-3-Isopropylmalate. (2R,3S)-3-Isopropylmalate <=> alpha-Isopropylmalate (R10170, EC 4.2.1.33). Catalysed by 3-isopropylmalate/(R)-2-methylmalate dehydratase large subunit: leuC; 3-isopropylmalate/(R)-2-methylmalate dehydratase small subunit: leuD1.
(2R,3S)-3-Isopropylmalate => 4-Methyl-2-oxopentanoate. (2R,3S)-3-Isopropylmalate + NAD+ <=> 4-Methyl-2-oxopentanoate + CO2 + NADH + H+ (R10052, EC 1.1.1.85). Catalysed by 3-isopropylmalate dehydrogenase: dmlA.
4-Methyl-2-oxopentanoate <=> L-Leucine. L-Leucine + 2-Oxoglutarate <=> 4-Methyl-2-oxopentanoate + L-Glutamate (R01090, EC 2.6.1.42). Catalysed by branched-chain amino acid aminotransferase: ilvE_1, ilvE_2.
L-Alanine <=> Pyruvate. L-Alanine + Glyoxylate <=> Pyruvate + Glycine (R00369, EC 2.6.1.44, 2.6.1.-). Catalysed by alanine-glyoxylate transaminase / serine-glyoxylate transaminase / serine-pyruvate transaminase: pucG (Pan216_54750); 2-aminoadipate transaminase: lysN.
2-(2'-Methylthio)ethylmalic acid <=> 3-(2'-Methylthio)ethylmalic acid (R08620, EC 4.2.1.170). Catalysed by 3-isopropylmalate/(R)-2-methylmalate dehydratase large subunit: leuC.
Links 2-Oxo-5-methylthiopentanoic acid and Homomethionine. 2-Oxo-5-methylthiopentanoic acid + L-Amino acid <=> Homomethionine + 2-Oxo acid (R08622, EC 2.6.1.-). Catalysed by branched-chain amino acid aminotransferase: ilvE_1, ilvE_2.
2-(3'-Methylthio)propylmalic acid <=> 3-(3'-Methylthio)propylmalic acid (R08624, EC 4.2.1.170). Catalysed by 3-isopropylmalate/(R)-2-methylmalate dehydratase large subunit: leuC.
Links 2-Oxo-6-methylthiohexanoic acid and Dihomomethionine. 2-Oxo-6-methylthiohexanoic acid + L-Amino acid <=> Dihomomethionine + 2-Oxo acid (R08626, EC 2.6.1.-). Catalysed by branched-chain amino acid aminotransferase: ilvE_1, ilvE_2.
2-(4'-Methylthio)butylmalic acid <=> 3-(4'-Methylthio)butylmalic acid (R08628, EC 4.2.1.170). Catalysed by 3-isopropylmalate/(R)-2-methylmalate dehydratase large subunit: leuC.
2-(5'-Methylthio)pentylmalic acid <=> 3-(5'-Methylthio)pentylmalic acid (R08634, EC 4.2.1.170). Catalysed by 3-isopropylmalate/(R)-2-methylmalate dehydratase large subunit: leuC.
2-(6'-Methylthio)hexylmalic acid <=> 3-(6'-Methylthio)hexylmalic acid (R08641, EC 4.2.1.170). Catalysed by 3-isopropylmalate/(R)-2-methylmalate dehydratase large subunit: leuC.
2-(7'-Methylthio)heptylmalic acid <=> 3-(7'-Methylthio)heptylmalic acid (R08645, EC 4.2.1.170). Catalysed by 3-isopropylmalate/(R)-2-methylmalate dehydratase large subunit: leuC.

## Modules complete in this genome
Valine/isoleucine biosynthesis, pyruvate => valine / 2-oxobutanoate => isoleucine (M00019)
Ornithine biosynthesis, glutamate => ornithine (M00028)
Citrate cycle, first carbon oxidation, oxaloacetate => 2-oxoglutarate (M00010)
Citrate cycle, second carbon oxidation, 2-oxoglutarate => oxaloacetate (M00011)
Leucine biosynthesis, 2-oxoisovalerate => 2-oxoisocaproate (M00432)
Pyruvate oxidation, pyruvate => acetyl-CoA (M00307)
